One subsystem of Path2Models BMID000000141960, a genome-scale metabolic model of Xanthomonas campestris pv. campestris (strain ATCC 33913 / NCPPB 528 / LMG 568): 10 reactions and 10 genes.
The model assigns no subsystems; reactions are grouped by the KEGG pathway of their KEGG reaction, so a group may be only a fragment of its pathway. Arrows are two-way because the pipeline did not curate directions.

- glycerone phosphate ⇌ D-glyceraldehyde 3-phosphate in the intracellular. D-glyceraldehyde-3-phosphate aldose-ketose-isomerase (EC 5.3.1.1), encoded by XCC2531 or MetaCyc_GIXZ_2529_MONOMER.
- H2O + 1D-myo-inositol 3-phosphate(2-) ⇌ myo-inositol + phosphate in the intracellular. 1D-myo-Inositol 3-phosphate phosphohydrolase (EC 3.1.3.25), encoded by XCC2277.
- H2O + 1D-myo-inositol 4-phosphate(2-) ⇌ myo-inositol + phosphate in the intracellular. 1D-myo-Inositol 4-phosphate phosphohydrolase (EC 3.1.3.25), encoded by XCC2277.
- H2O + 1D-myo-inositol 1-phosphate(2-) ⇌ myo-inositol + phosphate in the intracellular. 1D-myo-Inositol 1-phosphate phosphohydrolase (EC 3.1.3.25), encoded by XCC2277.
- H2O + 1D-myo-inositol hexakisphosphate ⇌ 1D-myo-inositol 1,2,4,5,6-pentakisphosphate(10-) + phosphate in the intracellular. myo-Inositol-hexakisphosphate 3-phosphohydrolase (EC 3.1.3.62, 3.1.3.8), encoded by XCC2384.
- H2O + 1D-myo-inositol hexakisphosphate ⇌ 1D-myo-inositol 1,2,3,5,6-pentakisphosphate(10-) + phosphate in the intracellular. myo-inositol-hexakisphosphate 4-phosphohydrolase (EC 3.1.3.26, 3.1.3.62), encoded by XCC0760.
- H2O + a 1-phosphatidyl-1D-myo-inositol ⇌ 1,2-diacyl-sn-glycerol + 1D-myo-inositol 1-phosphate(2-) in the intracellular. 1-Phosphatidyl-D-myo-inositol inositolphosphohydrolase (EC 3.1.4.3, 4.6.1.13), encoded by XCC0947 or XCC3037.
- H2O + 1-phosphatidyl-1D-myo-inositol 3,4-bisphosphate ⇌ H(+) + 1D-myo-inositol 1,4,5-trisphosphate + 1,2-diacyl-sn-glycerol in the intracellular. 1-Phosphatidyl-1D-myo-inositol-4,5-bisphosphate inositoltrisphosphohydrolase (EC 3.1.4.11), encoded by MetaCyc_GIXZ_3035_MONOMER.
- CoA + 3-oxopropanoate + NAD(+) ⇌ NADH(2-) + CO(2) + acetyl-CoA(4-) in the intracellular. 3-Oxopropanoate:NAD+ oxidoreductase (decarboxylating, CoA-acetylating) (EC 1.2.1.-, 1.2.1.18, 1.2.1.27), encoded by XCC1260 or MetaCyc_GIXZ_1259_MONOMER.
- CO(2) + acetyl-CoA(4-) + NADPH ⇌ CoA + 3-oxopropanoate + NADP(+) in the intracellular. 3-Oxopropanoate:NADP+ oxidoreductase (decarboxylating, CoA-acetylating) (EC 1.2.1.-, 1.2.1.18), encoded by XCC1260.

Subsystem: Inositol phosphate metabolism